# Valine, leucine and isoleucine degradation - Chlamydia trachomatis RC-L2/55
KEGG pathway ctrc00280
Organism: Chlamydia trachomatis RC-L2/55 (Prokaryotes > Bacteria > Chlamydiota > Chlamydia)
Genes are placed on KEGG's reference pathway by orthology. The organism may not use every step.
Only part of this genome's gene assignments is listed here.
Class: Metabolism > Amino acid metabolism

Reactions:
* 4-Methyl-2-oxopentanoate + Thiamin diphosphate => 3-Methyl-1-hydroxybutyl-ThPP. 4-Methyl-2-oxopentanoate + Thiamin diphosphate <=> 3-Methyl-1-hydroxybutyl-ThPP + CO2 (R07601, EC 1.2.4.4). Catalysed by 2-oxoisovalerate dehydrogenase E1 component: CTRC55_01770.
* 3-Methyl-1-hydroxybutyl-ThPP + Enzyme N6-(lipoyl)lysine <=> [Dihydrolipoyllysine-residue (2-methylpropanoyl)transferase] S-(3-methylbutanoyl)dihydrolipoyllysine + Thiamin diphosphate (R07602, EC 1.2.4.4). Catalysed by 2-oxoisovalerate dehydrogenase E1 component: CTRC55_01770.
* Enzyme N6-(dihydrolipoyl)lysine => Enzyme N6-(lipoyl)lysine. Enzyme N6-(dihydrolipoyl)lysine + NAD+ <=> Enzyme N6-(lipoyl)lysine + NADH + H+ (R07618, EC 1.8.1.4). Catalysed by dihydrolipoyl dehydrogenase: CTRC55_02930.
* L-Leucine <=> 4-Methyl-2-oxopentanoate. L-Leucine + H2O + NAD+ <=> 4-Methyl-2-oxopentanoate + Ammonia + NADH + H+ (R01088, EC 1.4.1.9). Catalysed by leucine dehydrogenase: CTRC55_04105.
* 3-Methyl-2-oxobutanoic acid + Thiamin diphosphate => 2-Methyl-1-hydroxypropyl-ThPP. 3-Methyl-2-oxobutanoic acid + Thiamin diphosphate <=> 2-Methyl-1-hydroxypropyl-ThPP + CO2 (R07599, EC 1.2.4.4). Catalysed by 2-oxoisovalerate dehydrogenase E1 component: CTRC55_01770.
* 2-Methyl-1-hydroxypropyl-ThPP + Enzyme N6-(lipoyl)lysine <=> [Dihydrolipoyllysine-residue (2-methylpropanoyl)transferase] S-(2-methylpropanoyl)dihydrolipoyllysine + Thiamin diphosphate (R07600, EC 1.2.4.4). Catalysed by 2-oxoisovalerate dehydrogenase E1 component: CTRC55_01770.
* (S)-3-Methyl-2-oxopentanoic acid + Thiamin diphosphate => 2-Methyl-1-hydroxybutyl-ThPP. (S)-3-Methyl-2-oxopentanoic acid + Thiamin diphosphate <=> 2-Methyl-1-hydroxybutyl-ThPP + CO2 (R07603, EC 1.2.4.4). Catalysed by 2-oxoisovalerate dehydrogenase E1 component: CTRC55_01770.
* Enzyme N6-(lipoyl)lysine + 2-Methyl-1-hydroxybutyl-ThPP => [Dihydrolipoyllysine-residue (2-methylpropanoyl)transferase] S-(2-methylbutanoyl)dihydrolipoyllysine + Thiamin diphosphate. 2-Methyl-1-hydroxybutyl-ThPP + Enzyme N6-(lipoyl)lysine <=> [Dihydrolipoyllysine-residue (2-methylpropanoyl)transferase] S-(2-methylbutanoyl)dihydrolipoyllysine + Thiamin diphosphate (R07604, EC 1.2.4.4). Catalysed by 2-oxoisovalerate dehydrogenase E1 component: CTRC55_01770.
* L-Valine <=> 3-Methyl-2-oxobutanoic acid. L-Valine + H2O + NAD+ <=> 3-Methyl-2-oxobutanoic acid + Ammonia + NADH + H+ (R01434, EC 1.4.1.9). Catalysed by leucine dehydrogenase: CTRC55_04105.
